De Novo Triacylglycerol Biosynthesis TG(16:0/18:3(6Z,9Z,12Z)/24:0) (SMP0065280, PW066290)

Organism: Mus musculus
Category: Metabolite Pathway / Metabolic
Propagated by homology from SMP0017975

Description
A triglyceride (TG, triacylglycerol, TAG, or triacylglyceride) is an ester derived from glycerol and three fatty acids. Triglycerides are the main constituents of body fat in humans and other animals, as well as vegetable fat. They are also present in the blood to enable the bidirectional transference of adipose fat and blood glucose from the liver, and are a major component of human skin oils (Wikipedia). De novo biosynthesis of triglycerides is also known as the phosphatidic acid pathway, and it is mainly associated with the liver and adipose tissue. All membrane-localized enzymes are coloured dark green in the image. First, dihydroxyacetone phosphate (or glycerone phosphate) from glycolysis is used by the cytosolic enzyme glycerol-3-phosphate dehydrogenase [NAD(+)] to synthesize sn-glycerol 3-phosphate. Second, the mitochondrial outer membrane enzyme glycerol-3-phosphate acyltransferase esterifies an acyl-group to the sn-1 position of sn-glycerol 3-phosphate to form 1-acyl-sn-glycerol 3-phosphate (lysophosphatidic acid or LPA). The next three steps are localized to the endoplasmic reticulum membrane. The enzyme 1-acyl-sn-glycerol-3-phosphate acyltransferase converts LPA into phosphatidic acid (1,2-diacyl-sn-glycerol 3-phosphate) by esterifying an acyl-group to the sn-2 position of the glycerol backbone. Next, magnesium-dependent phosphatidate phosphatase catalyzes the conversion of phosphatidic acid into diacylglycerol. Last, the enzyme diacylglycerol O-acyltransferase synthesizes triacylglycerol from diacylglycerol and a fatty acyl-CoA.

Proteins
Diacylglycerol O-acyltransferase 1 (Dgat1, Q9Z2A7); Glycerol-3-phosphate acyltransferase 1, mitochondrial (Gpam, Q61586); Phosphatidate phosphatase LPIN1 (Lpin1, Q91ZP3); 1-acyl-sn-glycerol-3-phosphate acyltransferase beta (Agpat2, Q8K3K7); Glycerol-3-phosphate dehydrogenase [NAD(+)], cytoplasmic (Gpd1, P13707)

Metabolites
Coenzyme A; DG(16:0/18:3(6Z,9Z,12Z)/0:0); Dihydroxyacetone phosphate; Glycerol 3-phosphate; Hydrogen Ion; LPA(16:0/0:0); NAD; NADH; PA(16:0/18:3(6Z,9Z,12Z)); Palmityl-CoA; Phosphate; TG(16:0/18:3(6Z,9Z,12Z)/24:0); Tetracosanoyl-CoA; Water; gamma-Linolenoyl-CoA

Steps
1. NADH + Dihydroxyacetone phosphate + Hydrogen Ion => NAD + Glycerol 3-phosphate; catalyst: Glycerol-3-phosphate dehydrogenase [NAD(+)], cytoplasmic (Gpd1)
2. Palmityl-CoA + Glycerol 3-phosphate => Coenzyme A + LPA(16:0/0:0); catalyst: Glycerol-3-phosphate acyltransferase 1, mitochondrial (Gpam)
3. Transport: LPA(16:0/0:0) [Mitochondrial Outer Membrane] => LPA(16:0/0:0) [Endoplasmic Reticulum Membrane]
4. LPA(16:0/0:0) + gamma-Linolenoyl-CoA => Coenzyme A + PA(16:0/18:3(6Z,9Z,12Z)); catalyst: 1-acyl-sn-glycerol-3-phosphate acyltransferase beta (Agpat2)
5. PA(16:0/18:3(6Z,9Z,12Z)) + Water => DG(16:0/18:3(6Z,9Z,12Z)/0:0) + Phosphate; catalyst: Phosphatidate phosphatase LPIN1 (Lpin1)
6. Tetracosanoyl-CoA + DG(16:0/18:3(6Z,9Z,12Z)/0:0) => Coenzyme A + TG(16:0/18:3(6Z,9Z,12Z)/24:0); catalyst: Diacylglycerol O-acyltransferase 1 (Dgat1)

Linked pathways
Glycolysis via Dihydroxyacetone phosphate

References
PMID 8944226, PMID 3027100, PMID 3755721, PMID 3015943, PMID 11792863, PMID 11138012, PMID 16141072